Transport, Inner Membrane in an organism or community that the file does not name (part 1 of 2)
Subsystem of SRR9222477.asm1 (Gibbons-Lab/2021_microbiome_course_data), a genome-scale metabolic model of an organism or community that the file does not name. It holds 200 reactions and 86 genes.
The model file names no subsystems; reactions are grouped by the subsystem or pathway that their identifiers have in BiGG, VMH, KEGG or MetaCyc, so a group may be only a fragment of its pathway.

- 1,2-Diacyl-sn-glycerol (didodecanoyl, n-C12:0) [periplasm] -> 1,2-Diacyl-sn-glycerol (didodecanoyl, n-C12:0) [cytosol]. 1,2 diacylglycerol transport via flipping (periplasm to cytoplasm, n-C12:0), no gene assigned.
- 1,2-Diacyl-sn-glycerol (ditetradecanoyl, n-C14:0) [periplasm] -> 1,2-Diacyl-sn-glycerol (ditetradecanoyl, n-C14:0) [cytosol]. 1,2 diacylglycerol transport via flipping (periplasm to cytoplasm, n-C14:0), no gene assigned.
- 1,2-Diacyl-sn-glycerol (ditetradec-7-enoyl, n-C14:1) [periplasm] -> 1,2-Diacyl-sn-glycerol (ditetradec-7-enoyl, n-C14:1) [cytosol]. 1,2 diacylglycerol transport via flipping (periplasm to cytoplasm, n-C14:1), no gene assigned.
- 1,2-Diacyl-sn-glycerol (dihexadecanoyl, n-C16:0) [periplasm] -> 1,2-Diacyl-sn-glycerol (dihexadecanoyl, n-C16:0) [cytosol]. 1,2 diacylglycerol transport via flipping (periplasm to cytoplasm, n-C16:0), no gene assigned.
- 1,2-Diacyl-sn-glycerol (dihexadec-9-enoyl, n-C16:1) [periplasm] -> 1,2-Diacyl-sn-glycerol (dihexadec-9-enoyl, n-C16:1) [cytosol]. 1,2 diacylglycerol transport via flipping (periplasm to cytoplasm, n-C16:1), no gene assigned.
- 1,2-Diacyl-sn-glycerol (dioctadecanoyl, n-C18:0) [periplasm] -> 1,2-Diacyl-sn-glycerol (dioctadecanoyl, n-C18:0) [cytosol]. 1,2 diacylglycerol transport via flipping (periplasm to cytoplasm, n-C18:0), no gene assigned.
- 1,2-Diacyl-sn-glycerol (dioctadec-11-enoyl, n-C18:1) [periplasm] -> 1,2-Diacyl-sn-glycerol (dioctadec-11-enoyl, n-C18:1) [cytosol]. 1,2 diacylglycerol transport via flipping (periplasm to cytoplasm, n-C18:1), no gene assigned.
- 1,4-alpha-D-glucan [periplasm] + ATP [cytosol] + H2O [cytosol] -> 1,4-alpha-D-glucan [cytosol] + ADP [cytosol] + H+ [cytosol] + Phosphate [cytosol]. 1,4-alpha-D-glucan transport via ABC system (periplasm), encoded by k141_128_39.
- 2,5-diketo-D-gluconate [periplasm] + H+ [periplasm] -> 2,5-diketo-D-gluconate [cytosol] + H+ [cytosol]. 2 5 diketo D gluconate transport via proton symport  reversible  periplasm, no gene assigned.
- 2-tetradec-7-enoyl-sn-glycerol 3-phosphate [periplasm] -> 2-tetradec-7-enoyl-sn-glycerol 3-phosphate [cytosol]. 2-Acyl-sn-glycero-3-phosphatidate (n-C14:1) transporter via facilitated diffusion (periplasm), no gene assigned.
- 2-Acyl-sn-glycero-3-phosphoethanolamine (n-C12:0) [periplasm] -> 2-Acyl-sn-glycero-3-phosphoethanolamine (n-C12:0) [cytosol]. 2-Acyl-sn-glycero-3-phosphoethanolamine (n-C12:0) transporter via facilitated diffusion (periplasm), no gene assigned.
- 2-Acyl-sn-glycero-3-phosphoethanolamine (n-C14:0) [periplasm] -> 2-Acyl-sn-glycero-3-phosphoethanolamine (n-C14:0) [cytosol]. 2-Acyl-sn-glycero-3-phosphoethanolamine (n-C14:0) transporter via facilitated diffusion (periplasm), no gene assigned.
- 2-Acyl-sn-glycero-3-phosphoethanolamine (n-C14:1) [periplasm] -> 2-Acyl-sn-glycero-3-phosphoethanolamine (n-C14:1) [cytosol]. 2-Acyl-sn-glycero-3-phosphoethanolamine (n-C14:1) transporter via facilitated diffusion (periplasm), no gene assigned.
- 2-Acyl-sn-glycero-3-phosphoethanolamine (n-C16:1) [periplasm] -> 2-Acyl-sn-glycero-3-phosphoethanolamine (n-C16:1) [cytosol]. 2-Acyl-sn-glycero-3-phosphoethanolamine (n-C16:1) transporter via facilitated diffusion (periplasm), no gene assigned.
- 2-Acyl-sn-glycero-3-phosphoethanolamine (n-C18:1) [periplasm] -> 2-Acyl-sn-glycero-3-phosphoethanolamine (n-C18:1) [cytosol]. 2-Acyl-sn-glycero-3-phosphoethanolamine (n-C18:1) transporter via facilitated diffusion (periplasm), no gene assigned.
- 2-Acyl-sn-glycero-3-phosphoglycerol (n-C12:0) [periplasm] -> 2-Acyl-sn-glycero-3-phosphoglycerol (n-C12:0) [cytosol]. 2-Acyl-sn-glycero-3-phosphoglycerol (n-C12:0) transporter via facilitated diffusion (periplasm), no gene assigned.
- 2-Acyl-sn-glycero-3-phosphoglycerol (n-C14:0) [periplasm] -> 2-Acyl-sn-glycero-3-phosphoglycerol (n-C14:0) [cytosol]. 2-Acyl-sn-glycero-3-phosphoglycerol (n-C14:0) transporter via facilitated diffusion (periplasm), no gene assigned.
- 2-Acyl-sn-glycero-3-phosphoglycerol (n-C14:1) [periplasm] -> 2-Acyl-sn-glycero-3-phosphoglycerol (n-C14:1) [cytosol]. 2-Acyl-sn-glycero-3-phosphoglycerol (n-C14:1) transporter via facilitated diffusion (periplasm), no gene assigned.
- 2-Acyl-sn-glycero-3-phosphoglycerol (n-C16:0) [periplasm] -> 2-Acyl-sn-glycero-3-phosphoglycerol (n-C16:0) [cytosol]. 2-Acyl-sn-glycero-3-phosphoglycerol (n-C16:0) transporter via facilitated diffusion (periplasm), no gene assigned.
- 2-Acyl-sn-glycero-3-phosphoglycerol (n-C16:1) [periplasm] -> 2-Acyl-sn-glycero-3-phosphoglycerol (n-C16:1) [cytosol]. 2-Acyl-sn-glycero-3-phosphoglycerol (n-C16:1) transporter via facilitated diffusion (periplasm), no gene assigned.
- 2-Acyl-sn-glycero-3-phosphoglycerol (n-C18:0) [periplasm] -> 2-Acyl-sn-glycero-3-phosphoglycerol (n-C18:0) [cytosol]. 2-Acyl-sn-glycero-3-phosphoglycerol (n-C18:0) transporter via facilitated diffusion (periplasm), no gene assigned.
- 2-Acyl-sn-glycero-3-phosphoglycerol (n-C18:1) [periplasm] -> 2-Acyl-sn-glycero-3-phosphoglycerol (n-C18:1) [cytosol]. 2-Acyl-sn-glycero-3-phosphoglycerol (n-C18:1) transporter via facilitated diffusion (periplasm), no gene assigned.
- 2-Dehydro-D-gluconate [periplasm] + H+ [periplasm] -> 2-Dehydro-D-gluconate [cytosol] + H+ [cytosol]. 2 ketogluconate transporter, no gene assigned.
- 4-Hydroxybenzoate [cytosol] + H+ [periplasm] -> 4-Hydroxybenzoate [periplasm] + H+ [cytosol]. 4-hydroxybenzoate transport out via antiporter, encoded by k141_158_18.
- 4 Oxopentanoate [periplasm] + Sodium [periplasm] -> 4 Oxopentanoate [cytosol] + Sodium [cytosol]. 4 Oxopentanoate transport via Na symport, no gene assigned.
- N-Acetyl-D-glucosamine [periplasm] + Phosphoenolpyruvate [cytosol] -> N-Acetyl-D-glucosamine 6-phosphate [cytosol] + Pyruvate [cytosol]. N-Acetyl-D-glucosamine transport via PEP:Pyr PTS  (periplasm), encoded by k141_42_73.
- Adenine [periplasm] + H+ [periplasm] -> Adenine [cytosol] + H+ [cytosol]. Adenine transport via proton symport (reversible) (periplasm), encoded by k141_138_47 or k141_43_38.
- Adenosine [periplasm] + H+ [periplasm] -> Adenosine [cytosol] + H+ [cytosol]. Adenosine transport in via proton symport (periplasm), encoded by k141_138_13.
- 2-Aminoethylphosphonate [periplasm] + ATP [cytosol] + H2O [cytosol] -> 2-Aminoethylphosphonate [cytosol] + ADP [cytosol] + H+ [cytosol] + Phosphate [cytosol]. AEP transport via ABC system periplasm, encoded by k141_50_70.
- L-Alanine [periplasm] + ATP [cytosol] + H2O [cytosol] -> ADP [cytosol] + L-Alanine [cytosol] + H+ [cytosol] + Phosphate [cytosol]. L-alanine transport via ABC system (periplasm), encoded by k141_126_14 or (k141_126_14 and k141_146_14).
- L-Alanine [periplasm] + Sodium [periplasm] -> L-Alanine [cytosol] + Sodium [cytosol]. L-alanine transport in via sodium symport (periplasm), encoded by k141_71_52.
- Ampicillin [periplasm] -> Ampicillin [cytosol]. Ampicilin transport  periplasm, no gene assigned.
- L-Arabinose [periplasm] + ATP [cytosol] + H2O [cytosol] -> ADP [cytosol] + L-Arabinose [cytosol] + H+ [cytosol] + Phosphate [cytosol]. L-arabinose transport via ABC system (periplasm) (EC 3.6.3.17), encoded by k141_50_70.
- L-Arabinose [periplasm] + H+ [periplasm] -> L-Arabinose [cytosol] + H+ [cytosol]. L-arabinose transport via proton symport (periplasm), encoded by k141_138_1.
- L-Arginine [periplasm] + ATP [cytosol] + H2O [cytosol] -> ADP [cytosol] + L-Arginine [cytosol] + H+ [cytosol] + Phosphate [cytosol]. L-arginine transport via ABC system (periplasm) (EC 3.6.3.21), encoded by k141_134_20 or k141_50_127 or k141_57_2 or k141_61_59 or k141_99_49.
- Arsenite [cytosol] + Sodium [periplasm] -> Arsenite [periplasm] + Sodium [cytosol]. Arsenite transporter via sodium antiport (periplasm), encoded by k141_12_13.
- L-Aspartate [periplasm] + ATP [cytosol] + H2O [cytosol] -> ADP [cytosol] + L-Aspartate [cytosol] + H+ [cytosol] + Phosphate [cytosol]. L-aspartate transport via ABC system (periplasm) (EC 3.6.3.21), encoded by k141_14_9 or k141_42_21 or k141_57_2 or k141_61_59 or k141_71_90.
- L-Aspartate [periplasm] <-> L-Aspartate [cytosol]. L-aspartate uptake via facillitated diffusion, encoded by k141_50_125.
- L-Aspartate [periplasm] + Succinate [cytosol] <-> L-Aspartate [cytosol] + Succinate [periplasm]. Succinate:aspartate antiporter (periplasm), encoded by k141_128_62.
- Succinate [periplasm] <-> Succinate [cytosol]. Succinate transport via diffusion in (periplasm), encoded by k141_50_125.
- Fumarate [periplasm] + Succinate [cytosol] <-> Fumarate [cytosol] + Succinate [periplasm]. Succinate:fumarate antiporter (periplasm), encoded by k141_128_62.
- Fumarate [periplasm] <-> Fumarate [cytosol]. Fumarate transport via diffusion in (periplasm), encoded by k141_50_125.
- 3 H+ [periplasm] + Succinate [periplasm] -> 3 H+ [cytosol] + Succinate [cytosol]. Succintate transport via proton symport (3 H) (periplasm), encoded by k141_128_62.
- L-Malate [periplasm] + Succinate [cytosol] <-> L-Malate [cytosol] + Succinate [periplasm]. Succinate:malate antiporter (periplasm), encoded by k141_128_62.
- Succinate [cytosol] + D-tartrate [periplasm] <-> Succinate [periplasm] + D-tartrate [cytosol]. Succinate:D-tartrate antiporter (periplasm), encoded by k141_128_62.
- D-tartrate [periplasm] <-> D-tartrate [cytosol]. D Tartrate facilitated transport periplasm, encoded by k141_36_80.
- L-Aspartate [periplasm] + 3 H+ [periplasm] -> L-Aspartate [cytosol] + 3 H+ [cytosol]. L-asparate transport via proton symport (3 H) (periplasm), encoded by k141_128_62.
- ATP [cytosol] + Calcium [periplasm] + H2O [cytosol] -> ADP [cytosol] + Calcium [cytosol] + H+ [cytosol] + Phosphate [cytosol]. Calcium transport via ABC system (periplasm) (EC 3.6.3.8), encoded by k141_21_34.
- Cadmium [cytosol] + H+ [periplasm] + Potassium [periplasm] -> Cadmium [periplasm] + H+ [cytosol] + Potassium [cytosol]. Cadmium (Cd+2) transport out via proton antiport (periplasm), encoded by (k141_116_23 and k141_116_25) or (k141_116_25 and k141_82_26) or (k141_116_23 and k141_116_25 and k141_133_35) or (k141_116_25 and k141_133_35 and k141_82_26).
- ATP [cytosol] + Cys Gly [periplasm] + H2O [cytosol] -> ADP [cytosol] + Cys Gly [cytosol] + H+ [cytosol] + Phosphate [cytosol]. L-Cysteinylglycine (Cys-Gly) transport via ABC system (periplasm), no gene assigned.
- ATP [cytosol] + Choline [periplasm] + H2O [cytosol] -> ADP [cytosol] + Choline [cytosol] + H+ [cytosol] + Phosphate [cytosol]. Choline transport via ABC system (periplasm), encoded by k141_128_119 or k141_138_42 or k141_146_15 or (k141_128_119 and k141_128_120).
- Chloramphenicol [periplasm] -> Chloramphenicol [cytosol]. Chloramphenicol transport via diffusion  periplasm to cytosol, no gene assigned.
- CO2 [periplasm] <-> CO2 [cytosol]. CO2 transporter via diffusion (periplasm), spontaneous (no gene).
- Co2+ [cytosol] + H+ [periplasm] + Potassium [periplasm] -> Co2+ [periplasm] + H+ [cytosol] + Potassium [cytosol]. Cobalt transport out via proton antiporter (periplasm), encoded by (k141_116_23 and k141_116_25) or (k141_116_25 and k141_82_26) or (k141_116_23 and k141_116_25 and k141_133_35) or (k141_116_25 and k141_133_35 and k141_82_26).
- ATP [cytosol] + L-Carnitine [periplasm] + H2O [cytosol] -> ADP [cytosol] + L-Carnitine [cytosol] + H+ [cytosol] + Phosphate [cytosol]. L-carnitine transport via ABC system (periplasm), encoded by k141_146_15 or (k141_128_119 and k141_128_120).
- ATP [cytosol] + Crotonobetaine [periplasm] + H2O [cytosol] -> ADP [cytosol] + Crotonobetaine [cytosol] + H+ [cytosol] + Phosphate [cytosol]. Crotonobetaine transport via ABC system (periplasm), encoded by k141_128_119 and k141_128_120.
- Crotonobetaine [periplasm] + H+ [periplasm] <-> Crotonobetaine [cytosol] + H+ [cytosol]. Cronobetaine outward transport (H+ antiport), no gene assigned.
- ATP [cytosol] + Copper [periplasm] + H2O [cytosol] -> ADP [cytosol] + Copper [cytosol] + H+ [cytosol] + Phosphate [cytosol]. Copper transport via ABC system (periplasm) (EC 3.6.3.4), encoded by k141_172_43 or (k141_20_13 and k141_53_274).
- Carbon monoxide [periplasm] <-> Carbon monoxide [cytosol]. Co transport via diffusion (periplasm to cytosol), spontaneous (no gene).
- Deoxyadenosine [periplasm] + H+ [periplasm] -> Deoxyadenosine [cytosol] + H+ [cytosol]. Deoxyadenosine transport in via proton symport (periplasm), encoded by k141_138_13.
- D-Alanine [periplasm] + ATP [cytosol] + H2O [cytosol] -> ADP [cytosol] + D-Alanine [cytosol] + H+ [cytosol] + Phosphate [cytosol]. D-alanine transport via ABC peptide transporter, no gene assigned.
- D Arabinose [periplasm] + H+ [periplasm] -> D Arabinose [cytosol] + H+ [cytosol]. D-arabinose transport via proton symport (periplasm), encoded by k141_138_1.
- Deoxycytidine [periplasm] + H+ [periplasm] -> Deoxycytidine [cytosol] + H+ [cytosol]. Deoxycytidine transport in via proton symport (periplasm), encoded by k141_138_13.
- Deoxyuridine [periplasm] + H+ [periplasm] -> Deoxyuridine [cytosol] + H+ [cytosol]. Deoxyuridine transport in via proton symport (periplasm), encoded by k141_138_13.
- 1-deoxy-D-xylulose [periplasm] + H+ [periplasm] -> 1-deoxy-D-xylulose [cytosol] + H+ [cytosol]. 1-deoxy-d-xyluose transport, no gene assigned.
- Ethanolamine [periplasm] + H+ [periplasm] -> Ethanolamine [cytosol] + H+ [cytosol]. Ethanolamine transport in via proton symport, encoded by k141_82_17.
- ATP [cytosol] + Butyrate (n-C4:0) [periplasm] + CoA [cytosol] + H+ [periplasm] -> AMP [cytosol] + Butanoyl-CoA [cytosol] + H+ [cytosol] + Diphosphate [cytosol]. Fatty-acid--CoA ligase (butanoate transport via vectoral Co-A coupling), encoded by k141_139_32.
- 3-Methylbutanoic acid [periplasm] + ATP [cytosol] + CoA [cytosol] + H+ [periplasm] -> AMP [cytosol] + H+ [cytosol] + Isovaleryl-CoA [cytosol] + Diphosphate [cytosol]. Fatty-acid--CoA ligase (isovalerate transport via vectoral Co-A coupling), encoded by k141_139_32.
- ATP [cytosol] + CoA [cytosol] + H+ [periplasm] + Pentanoate [periplasm] -> AMP [cytosol] + H+ [cytosol] + Diphosphate [cytosol] + Pentanoyl-CoA [cytosol]. Fatty-acid--CoA ligase (pentanoate / valerate transport via vectoral Co-A coupling), encoded by k141_117_37 or k141_139_32 or k141_71_166.
- ATP [cytosol] + Ferribactin Pputida KT2440 specific [cytosol] + H2O [cytosol] -> ADP [cytosol] + Ferribactin Pputida KT2440 specific [periplasm] + H+ [cytosol] + Phosphate [cytosol]. Ferribactin  ABC system  cytoplasm to periplasm, no gene assigned.
- Iron (Fe3+) [periplasm] + GTP [cytosol] + H2O [cytosol] -> Iron (Fe3+) [cytosol] + GDP [cytosol] + H+ [cytosol] + Phosphate [cytosol]. Iron (III) transport via ABC system (GTP) (periplasm), encoded by k141_166_49.
- ATP [cytosol] + Enterochelin [cytosol] + H2O [cytosol] -> ADP [cytosol] + Enterochelin [periplasm] + H+ [cytosol] + Phosphate [cytosol]. Enterochelin transport2 via ABC system periplasm, encoded by k141_193_70.
- D-Fructose [periplasm] + Phosphoenolpyruvate [cytosol] -> D-Fructose 6-phosphate [cytosol] + Pyruvate [cytosol]. Fructose transport via PEP:Pyr PTS (f6p generating) (periplasm), encoded by k141_42_73.
- D-Fructose [periplasm] + Phosphoenolpyruvate [cytosol] -> D-Fructose 1-phosphate [cytosol] + Pyruvate [cytosol]. D-fructose transport via PEP:Pyr PTS (periplasm), encoded by k141_42_73.
- L-Fucose [periplasm] + H+ [periplasm] -> L-Fucose [cytosol] + H+ [cytosol]. L-fucose transport via proton symport (periplasm), encoded by k141_161_20.
- Fumarate [periplasm] + 3 H+ [periplasm] -> Fumarate [cytosol] + 3 H+ [cytosol]. Fumarate transport via proton symport (3 H) (periplasm), encoded by k141_128_62.
- D-Galactarate [periplasm] + H+ [periplasm] -> D-Galactarate [cytosol] + H+ [cytosol]. D-galactarte transport via proton symport, reversible (periplasm), encoded by k141_50_30.
- Galactitol [periplasm] + Phosphoenolpyruvate [cytosol] -> Galactitol 1-phosphate [cytosol] + Pyruvate [cytosol]. Galactitol transport via PEP:Pyr PTS (periplasm), encoded by k141_42_73.
- ATP [cytosol] + D-Galactose [periplasm] + H2O [cytosol] -> ADP [cytosol] + D-Galactose [cytosol] + H+ [cytosol] + Phosphate [cytosol]. D-galactose transport via ABC system (periplasm) (EC 3.6.3.17), encoded by k141_71_57.
- D-Galactose [periplasm] + H+ [periplasm] -> D-Galactose [cytosol] + H+ [cytosol]. D-galactose transport in via proton symport (periplasm), encoded by k141_138_1.
- D-Glucuronate [periplasm] + H+ [periplasm] -> D-Glucuronate [cytosol] + H+ [cytosol]. D-glucuronate transport via proton symport, reversible (periplasm), encoded by k141_161_15.
- ATP [cytosol] + D-Glucose [periplasm] + H2O [cytosol] -> ADP [cytosol] + D-Glucose [cytosol] + H+ [cytosol] + Phosphate [cytosol]. D-glucose transport via ABC system (periplasm) (EC 3.6.3.17), encoded by k141_71_57.
- D-Glucose [periplasm] + Phosphoenolpyruvate [cytosol] -> D-Glucose 6-phosphate [cytosol] + Pyruvate [cytosol]. D-glucose transport via PEP:Pyr PTS (periplasm), encoded by k141_42_73.
- D-Glucose [periplasm] + H+ [periplasm] -> D-Glucose [cytosol] + H+ [cytosol]. D-glucose transport in via proton symport (periplasm), encoded by k141_138_1 or k141_45_53.
- ATP [cytosol] + L-Glutamine [periplasm] + H2O [cytosol] -> ADP [cytosol] + L-Glutamine [cytosol] + H+ [cytosol] + Phosphate [cytosol]. L-glutamine transport via ABC system (periplasm) (EC 3.6.3.21), encoded by k141_128_90 or k141_169_100 or k141_71_62.
- 4-Aminobutanoate [cytosol] + L-Glutamate [periplasm] <-> 4-Aminobutanoate [periplasm] + L-Glutamate [cytosol]. 4-aminobutyrate/glutamate antiport (periplasm), encoded by k141_50_90.
- ATP [cytosol] + L-Glutamate [periplasm] + H2O [cytosol] -> ADP [cytosol] + L-Glutamate [cytosol] + H+ [cytosol] + Phosphate [cytosol]. L-glutamate transport via ABC system (periplasm) (EC 3.6.3.21), encoded by k141_14_9 or k141_42_21 or k141_57_2 or k141_61_59 or k141_71_90.
- Glycerol [cytosol] <-> Glycerol [periplasm]. Glycerol transport via channel (periplasm), spontaneous (no gene).
- ATP [cytosol] + Reduced glutathione [cytosol] + H2O [cytosol] -> ADP [cytosol] + Reduced glutathione [periplasm] + H+ [cytosol] + Phosphate [cytosol]. Glutathione export via ABC system (cytoplasm to periplasm), encoded by k141_193_71 or k141_50_15.
- Guanine [periplasm] + H+ [periplasm] -> Guanine [cytosol] + H+ [cytosol]. Guanine transport in via proton symport (periplasm), encoded by k141_138_47 or k141_43_38.
- Guanine [periplasm] <-> Guanine [cytosol]. Guanine transport via diffusion (periplasm), encoded by k141_138_47.
- H2O [periplasm] <-> H2O [cytosol]. H2O transport via diffusion (periplasm), spontaneous (no gene).
- Hydrogen [periplasm] <-> Hydrogen [cytosol]. Hydrogen transport diffusion (periplasm), encoded by (k141_42_86 and k141_42_88 and k141_45_116) (can also be spontaneous).
- Mercury charged 2 [periplasm] -> Mercury charged 2 [cytosol]. Mercury  Hg2  transport via diffusion  periplasm to cytoplasm, no gene assigned.
- ATP [cytosol] + H2O [cytosol] + L-Histidine [periplasm] -> ADP [cytosol] + H+ [cytosol] + L-Histidine [cytosol] + Phosphate [cytosol]. L-histidine transport via ABC system (periplasm) (EC 3.6.3.21), encoded by k141_126_14 or k141_57_2 or k141_99_49.
- ATP [cytosol] + H2O [cytosol] + Potassium [periplasm] -> ADP [cytosol] + H+ [periplasm] + Potassium [cytosol] + Phosphate [cytosol]. H+/K+ gastric/non-gastric P-ATPase and ABC ATPase (periplasm) (EC 3.6.3.10, 3.6.3.12), encoded by k141_15_3 and k141_15_4 and k141_15_5.
- H+ [periplasm] + Hypoxanthine [periplasm] -> H+ [cytosol] + Hypoxanthine [cytosol]. Hypoxanthine transport in via proton symport (periplasm), encoded by k141_43_38.
- ATP [cytosol] + H2O [cytosol] + L-Isoleucine [periplasm] -> ADP [cytosol] + H+ [cytosol] + L-Isoleucine [cytosol] + Phosphate [cytosol]. L-isoleucine transport via ABC system (periplasm), encoded by k141_126_14 or k141_57_2 or (k141_126_14 and k141_146_14).
- H+ [periplasm] + Indole [periplasm] -> H+ [cytosol] + Indole [cytosol]. Indole transport via proton symport, irreversible (periplasm), encoded by k141_131_23 or (k141_131_23 and k141_138_82) or (k141_131_23 and k141_179_107) or (k141_131_23 and k141_43_54) or (k141_131_23 and k141_138_82 and k141_43_54).
- Myo-Inositol [periplasm] + Sodium [periplasm] -> Myo-Inositol [cytosol] + Sodium [cytosol]. Na+/myo-inositol symporter (periplasm), encoded by k141_99_102.
- L-alanine-L-glutamate [periplasm] + H+ [periplasm] -> L-alanine-L-glutamate [cytosol] + H+ [cytosol]. L-alanyl-L-glutamate transport in via proton symport (periplasm), no gene assigned.
- ATP [cytosol] + H2O [cytosol] + L-Leucine [periplasm] -> ADP [cytosol] + H+ [cytosol] + L-Leucine [cytosol] + Phosphate [cytosol]. L-leucine transport via ABC system (periplasm), encoded by k141_126_14 or k141_57_2 or (k141_126_14 and k141_146_14).
- H+ [periplasm] + L-Lyxose [periplasm] -> H+ [cytosol] + L-Lyxose [cytosol]. L-Lyxose transport via proton symport (periplasm), encoded by k141_32_26.
- ATP [cytosol] + H2O [cytosol] + Maltohexaose [periplasm] -> ADP [cytosol] + H+ [cytosol] + Maltohexaose [cytosol] + Phosphate [cytosol]. Maltohexaose transport via ABC system (periplasm), encoded by k141_128_39.
- ATP [cytosol] + H2O [cytosol] + Maltose [periplasm] -> ADP [cytosol] + H+ [cytosol] + Maltose [cytosol] + Phosphate [cytosol]. Maltose transport via ABC system (periplasm) (EC 3.6.3.19), encoded by k141_128_39.
- Maltose [periplasm] + Phosphoenolpyruvate [cytosol] -> Maltose 6'-phosphate [cytosol] + Pyruvate [cytosol]. Maltose transport via PEP:Pyr PTS (periplasm), encoded by k141_42_73.